Acinetobacter_sp._ADP1_SEED_model (yw595/SEED): Folate Biosynthesis
Organism: Acinetobacter baylyi ADP1
22 reactions and 14 genes.

- H2O + GTP => Formamidopyrimidine nucleoside triphosphate in the cytosol. GTP 7,8-8,9-dihydrolase (EC 3.5.4.16), encoded by (peg.1664) or (peg.2070).
- H2O + Formamidopyrimidine nucleoside triphosphate <=> Formate + H+ + 2,5-Diaminopyrimidine nucleoside triphosphate in the cytosol. Formamidopyrimidine nucleoside triphosphate 7,8-8,9-dihydrolase (EC 3.5.4.16), encoded by (peg.1664) or (peg.2070).
- 2,5-Diaminopyrimidine nucleoside triphosphate <=> 2,5-Diamino-6-(5'-triphosphoryl-3',4'-trihydroxy-2'-oxopentyl)- amino-4-oxopyrimidine in the cytosol. GTP 7,8-8,9-dihydrolase (EC 3.5.4.16), encoded by (peg.1664) or (peg.2070).
- 2,5-Diamino-6-(5'-triphosphoryl-3',4'-trihydroxy-2'-oxopentyl)- amino-4-oxopyrimidine => H2O + 7,8-Dihydroneopterin 3'-triphosphate in the cytosol. 2-Amino-4-hydroxy-6-(erythro-1,2,3-trihydroxypropyl) (EC 3.5.4.16), encoded by (peg.1664) or (peg.2070).
- Dihydroneopterin <=> Glycolaldehyde + 6-hydroxymethyl dihydropterin in the cytosol. 2-Amino-4-hydroxy-6-(D-erythro-1,2,3-trihydroxypropyl)-7,8- (EC 4.1.2.25), encoded by peg.2292.
- ATP + 6-hydroxymethyl dihydropterin <=> AMP + 2-Amino-4-hydroxy-6-hydroxymethyl-7-8-dihydropteridinediphosphate in the cytosol. ATP:2-amino-4-hydroxy-6-hydroxymethyl-7,8-dihydropteridine (EC 2.7.6.3), encoded by peg.2777.
- ABEE + 2-Amino-4-hydroxy-6-hydroxymethyl-7-8-dihydropteridinediphosphate => PPi + Dihydropteroate in the cytosol. 2-Amino-4-hydroxy-6-hydroxymethyl-7,8-dihydropteridine- (EC 2.5.1.15), encoded by peg.2597.
- ABEE + 6-hydroxymethyl dihydropterin <=> H2O + Dihydropteroate in the cytosol. 2-Amino-4-hydroxy-6-hydroxymethyl-7,8-dihydropteridine:4- (EC 2.5.1.15), encoded by peg.2597.
- ATP + L-Glutamate + Dihydropteroate => ADP + Phosphate + H+ + Dihydrofolate in the cytosol. 7,8-dihydropteroate:L-glutamate ligase (ADP-forming) (EC 6.3.2.17), encoded by peg.289.
- NADP + Tetrahydrofolate <=> NADPH + H+ + Dihydrofolate in the cytosol. 5,6,7,8-Tetrahydrofolate:NADP+ oxidoreductase (EC 1.5.1.3), encoded by peg.1277.
- NADP + Dihydrofolate <=> NADPH + H+ + Folate in the cytosol. Dihydrofolate:NADP+ oxidoreductase (EC 1.5.1.3), encoded by peg.1277.
- H2O + dGTP => PPi + dGMP in the cytosol. 2'-Deoxyguanosine 5'-triphosphate pyrophosphohydrolase (EC 3.6.1.19), encoded by peg.2780.
- H2O + Glycine + 5-10-Methylenetetrahydrofolate <=> L-Serine + Tetrahydrofolate in the cytosol. 5,10-Methylenetetrahydrofolate:glycine hydroxymethyltransferase (EC 2.1.2.1), encoded by peg.2156.
- ATP + L-Glutamate + Tetrahydrofolate => ADP + Phosphate + H+ + THF-L-glutamate in the cytosol. Tetrahydrofolate:L-glutamate gamma-ligase (ADP-forming) (EC 6.3.2.17), encoded by peg.289.
- H2O + XTP => PPi + XMP in the cytosol. XTP pyrophosphohydrolase (EC 3.6.1.19), encoded by peg.2780.
- NADP + 5-10-Methylenetetrahydrofolate <=> NADPH + 5-10-Methenyltetrahydrofolate in the cytosol. 5,10-methylenetetrahydrofolate:NADP+ oxidoreductase (EC 1.5.1.5), encoded by (peg.2333) or (peg.2593).
- L-Glutamine + Chorismate <=> L-Glutamate + ADC in the cytosol. chorismate:L-glutamine aminotransferase (EC 2.6.1.85), encoded by (peg.2062) or (peg.363).
- ADC => Pyruvate + H+ + ABEE in the cytosol. 4-amino-4-deoxychorismate pyruvate-lyase (EC 4.1.3.38), encoded by peg.2367.
- H2O + dITP => PPi + dIMP in the cytosol. 2'-Deoxyinosine-5'-triphosphate pyrophosphohydrolase (EC 3.6.1.19), encoded by peg.2780.
- H2O + UTP => PPi + UMP in the cytosol. Uridine triphosphate pyrophosphohydrolase (EC 3.6.1.8), encoded by peg.2780.
- H2O + GTP => PPi + GMP in the cytosol. Guanosine 5'-triphosphate pyrophosphohydrolase (EC 3.6.1.8), encoded by peg.2780.
- H2O + ITP => PPi + IMP in the cytosol. Inosine 5'-triphosphate pyrophosphohydrolase (EC 3.6.1.8), encoded by peg.2780.